Reactions with no subsystem in Saccharomyces cerevisiae S288C (part 121 of 128)
Subsystem of modelSCE_Glucoseoxidase (edkerk/pcSecYeastSpecies), a genome-scale metabolic model of Saccharomyces cerevisiae S288C. It holds 21269 reactions and 874 genes.

- 762 H2O + 381 ATP + 381 GTP + 26 Ala-tRNA(Ala) + 28 Arg-tRNA(Arg) + 8 Asn-tRNA(Asn) + 7 Asp-tRNA(Asp) + 7 Gln-tRNA(Gln) + 12 Glu-tRNA(Glu) + 9 Gly-tRNA(Gly) + 7 His-tRNA(His) + 7 Ile-tRNA(Ile) + 16 Leu-tRNA(Leu) + 23 Lys-tRNA(Lys) + 2 Met-tRNA(Met) + Phe-tRNA(Phe) + 2 Pro-tRNA(Pro) + 9 Ser-tRNA(Ser) + 6 Thr-tRNA(Thr) + 2 Trp-tRNA(Trp) + 4 Tyr-tRNA(Tyr) + 14 Val-tRNA(Val) → 762 H+ + 762 phosphate + 381 ADP + 381 GDP + 26 tRNA(Ala) + 28 tRNA(Arg) + 8 tRNA(Asn) + 7 tRNA(Asp) + 7 tRNA(Gln) + 12 tRNA(Glu) + 9 tRNA(Gly) + 7 tRNA(His) + 7 tRNA(Ile) + 16 tRNA(Leu) + 23 tRNA(Lys) + 2 tRNA(Met) + tRNA(Phe) + 2 tRNA(Pro) + 9 tRNA(Ser) + 6 tRNA(Thr) + 2 tRNA(Trp) + 4 tRNA(Tyr) + 14 tRNA(Val) + YBR084C_A_peptide in the cytoplasm. r_YBR084C_A_peptide_translation, no gene assigned.
- 3098 H2O + 1549 ATP + 1549 GTP + 31 Ala-tRNA(Ala) + 35 Arg-tRNA(Arg) + 47 Asn-tRNA(Asn) + 60 Asp-tRNA(Asp) + 5 Cys-tRNA(Cys) + 32 Gln-tRNA(Gln) + 51 Glu-tRNA(Glu) + 36 Gly-tRNA(Gly) + 15 His-tRNA(His) + 57 Ile-tRNA(Ile) + 81 Leu-tRNA(Leu) + 81 Lys-tRNA(Lys) + 12 Met-tRNA(Met) + 23 Phe-tRNA(Phe) + 30 Pro-tRNA(Pro) + 74 Ser-tRNA(Ser) + 42 Thr-tRNA(Thr) + 5 Trp-tRNA(Trp) + 12 Tyr-tRNA(Tyr) + 45 Val-tRNA(Val) → 3098 H+ + 3098 phosphate + 1549 ADP + 1549 GDP + 31 tRNA(Ala) + 35 tRNA(Arg) + 47 tRNA(Asn) + 60 tRNA(Asp) + 5 tRNA(Cys) + 32 tRNA(Gln) + 51 tRNA(Glu) + 36 tRNA(Gly) + 15 tRNA(His) + 57 tRNA(Ile) + 81 tRNA(Leu) + 81 tRNA(Lys) + 12 tRNA(Met) + 23 tRNA(Phe) + 30 tRNA(Pro) + 74 tRNA(Ser) + 42 tRNA(Thr) + 5 tRNA(Trp) + 12 tRNA(Tyr) + 45 tRNA(Val) + YBR142W_peptide in the cytoplasm. r_YBR142W_peptide_translation, no gene assigned.
- 950 H2O + 475 ATP + 475 GTP + 18 Ala-tRNA(Ala) + 28 Arg-tRNA(Arg) + 7 Asn-tRNA(Asn) + 12 Asp-tRNA(Asp) + Cys-tRNA(Cys) + 12 Gln-tRNA(Gln) + 17 Glu-tRNA(Glu) + 17 Gly-tRNA(Gly) + 2 His-tRNA(His) + 12 Ile-tRNA(Ile) + 20 Leu-tRNA(Leu) + 28 Lys-tRNA(Lys) + 3 Met-tRNA(Met) + 9 Phe-tRNA(Phe) + 9 Pro-tRNA(Pro) + 9 Ser-tRNA(Ser) + 10 Thr-tRNA(Thr) + 5 Tyr-tRNA(Tyr) + 18 Val-tRNA(Val) → 950 H+ + 950 phosphate + 475 ADP + 475 GDP + 18 tRNA(Ala) + 28 tRNA(Arg) + 7 tRNA(Asn) + 12 tRNA(Asp) + tRNA(Cys) + 12 tRNA(Gln) + 17 tRNA(Glu) + 17 tRNA(Gly) + 2 tRNA(His) + 12 tRNA(Ile) + 20 tRNA(Leu) + 28 tRNA(Lys) + 3 tRNA(Met) + 9 tRNA(Phe) + 9 tRNA(Pro) + 9 tRNA(Ser) + 10 tRNA(Thr) + 5 tRNA(Tyr) + 18 tRNA(Val) + YBR181C_peptide in the cytoplasm. r_YBR181C_peptide_translation, no gene assigned.
- 786 H2O + 393 ATP + 393 GTP + 20 Ala-tRNA(Ala) + 24 Arg-tRNA(Arg) + 4 Asn-tRNA(Asn) + 10 Asp-tRNA(Asp) + 5 Gln-tRNA(Gln) + 17 Glu-tRNA(Glu) + 10 Gly-tRNA(Gly) + 4 His-tRNA(His) + 9 Ile-tRNA(Ile) + 20 Leu-tRNA(Leu) + 17 Lys-tRNA(Lys) + 3 Met-tRNA(Met) + 7 Phe-tRNA(Phe) + 9 Pro-tRNA(Pro) + 12 Ser-tRNA(Ser) + 7 Thr-tRNA(Thr) + 6 Tyr-tRNA(Tyr) + 12 Val-tRNA(Val) → 786 H+ + 786 phosphate + 393 ADP + 393 GDP + 20 tRNA(Ala) + 24 tRNA(Arg) + 4 tRNA(Asn) + 10 tRNA(Asp) + 5 tRNA(Gln) + 17 tRNA(Glu) + 10 tRNA(Gly) + 4 tRNA(His) + 9 tRNA(Ile) + 20 tRNA(Leu) + 17 tRNA(Lys) + 3 tRNA(Met) + 7 tRNA(Phe) + 9 tRNA(Pro) + 12 tRNA(Ser) + 7 tRNA(Thr) + 6 tRNA(Tyr) + 12 tRNA(Val) + YBR189W_peptide in the cytoplasm. r_YBR189W_peptide_translation, no gene assigned.
- 646 H2O + 323 ATP + 323 GTP + 11 Ala-tRNA(Ala) + 14 Arg-tRNA(Arg) + 7 Asn-tRNA(Asn) + 3 Asp-tRNA(Asp) + Cys-tRNA(Cys) + 9 Gln-tRNA(Gln) + 8 Glu-tRNA(Glu) + 12 Gly-tRNA(Gly) + 6 His-tRNA(His) + 8 Ile-tRNA(Ile) + 8 Leu-tRNA(Leu) + 17 Lys-tRNA(Lys) + 5 Met-tRNA(Met) + 5 Phe-tRNA(Phe) + 6 Pro-tRNA(Pro) + 9 Ser-tRNA(Ser) + 7 Thr-tRNA(Thr) + 8 Tyr-tRNA(Tyr) + 17 Val-tRNA(Val) → 646 H+ + 646 phosphate + 323 ADP + 323 GDP + 11 tRNA(Ala) + 14 tRNA(Arg) + 7 tRNA(Asn) + 3 tRNA(Asp) + tRNA(Cys) + 9 tRNA(Gln) + 8 tRNA(Glu) + 12 tRNA(Gly) + 6 tRNA(His) + 8 tRNA(Ile) + 8 tRNA(Leu) + 17 tRNA(Lys) + 5 tRNA(Met) + 5 tRNA(Phe) + 6 tRNA(Pro) + 9 tRNA(Ser) + 7 tRNA(Thr) + 8 tRNA(Tyr) + 17 tRNA(Val) + YBR191W_peptide in the cytoplasm. r_YBR191W_peptide_translation, no gene assigned.
- 1938 H2O + 969 ATP + 969 GTP + 39 Ala-tRNA(Ala) + 24 Arg-tRNA(Arg) + 21 Asn-tRNA(Asn) + 42 Asp-tRNA(Asp) + 2 Cys-tRNA(Cys) + 19 Gln-tRNA(Gln) + 49 Glu-tRNA(Glu) + 20 Gly-tRNA(Gly) + 9 His-tRNA(His) + 27 Ile-tRNA(Ile) + 43 Leu-tRNA(Leu) + 38 Lys-tRNA(Lys) + 8 Met-tRNA(Met) + 23 Phe-tRNA(Phe) + 18 Pro-tRNA(Pro) + 34 Ser-tRNA(Ser) + 22 Thr-tRNA(Thr) + 4 Trp-tRNA(Trp) + 17 Tyr-tRNA(Tyr) + 25 Val-tRNA(Val) → 1938 H+ + 1938 phosphate + 969 ADP + 969 GDP + 39 tRNA(Ala) + 24 tRNA(Arg) + 21 tRNA(Asn) + 42 tRNA(Asp) + 2 tRNA(Cys) + 19 tRNA(Gln) + 49 tRNA(Glu) + 20 tRNA(Gly) + 9 tRNA(His) + 27 tRNA(Ile) + 43 tRNA(Leu) + 38 tRNA(Lys) + 8 tRNA(Met) + 23 tRNA(Phe) + 18 tRNA(Pro) + 34 tRNA(Ser) + 22 tRNA(Thr) + 4 tRNA(Trp) + 17 tRNA(Tyr) + 25 tRNA(Val) + YBR247C_peptide in the cytoplasm. r_YBR247C_peptide_translation, no gene assigned.
- 1578 H2O + 789 ATP + 789 GTP + 19 Ala-tRNA(Ala) + 23 Arg-tRNA(Arg) + 19 Asn-tRNA(Asn) + 24 Asp-tRNA(Asp) + 7 Cys-tRNA(Cys) + 23 Gln-tRNA(Gln) + 46 Glu-tRNA(Glu) + 15 Gly-tRNA(Gly) + 11 His-tRNA(His) + 13 Ile-tRNA(Ile) + 35 Leu-tRNA(Leu) + 38 Lys-tRNA(Lys) + 10 Met-tRNA(Met) + 14 Phe-tRNA(Phe) + 15 Pro-tRNA(Pro) + 27 Ser-tRNA(Ser) + 19 Thr-tRNA(Thr) + 3 Trp-tRNA(Trp) + 14 Tyr-tRNA(Tyr) + 19 Val-tRNA(Val) → 1578 H+ + 1578 phosphate + 789 ADP + 789 GDP + 19 tRNA(Ala) + 23 tRNA(Arg) + 19 tRNA(Asn) + 24 tRNA(Asp) + 7 tRNA(Cys) + 23 tRNA(Gln) + 46 tRNA(Glu) + 15 tRNA(Gly) + 11 tRNA(His) + 13 tRNA(Ile) + 35 tRNA(Leu) + 38 tRNA(Lys) + 10 tRNA(Met) + 14 tRNA(Phe) + 15 tRNA(Pro) + 27 tRNA(Ser) + 19 tRNA(Thr) + 3 tRNA(Trp) + 14 tRNA(Tyr) + 19 tRNA(Val) + YBR267W_peptide in the cytoplasm. r_YBR267W_peptide_translation, no gene assigned.
- 1194 H2O + 597 ATP + 597 GTP + 16 Ala-tRNA(Ala) + 10 Arg-tRNA(Arg) + 22 Asn-tRNA(Asn) + 18 Asp-tRNA(Asp) + 3 Cys-tRNA(Cys) + 11 Gln-tRNA(Gln) + 21 Glu-tRNA(Glu) + 7 Gly-tRNA(Gly) + 11 His-tRNA(His) + 15 Ile-tRNA(Ile) + 28 Leu-tRNA(Leu) + 35 Lys-tRNA(Lys) + 8 Met-tRNA(Met) + 18 Phe-tRNA(Phe) + 11 Pro-tRNA(Pro) + 23 Ser-tRNA(Ser) + 14 Thr-tRNA(Thr) + 2 Trp-tRNA(Trp) + 9 Tyr-tRNA(Tyr) + 16 Val-tRNA(Val) → 1194 H+ + 1194 phosphate + 597 ADP + 597 GDP + 16 tRNA(Ala) + 10 tRNA(Arg) + 22 tRNA(Asn) + 18 tRNA(Asp) + 3 tRNA(Cys) + 11 tRNA(Gln) + 21 tRNA(Glu) + 7 tRNA(Gly) + 11 tRNA(His) + 15 tRNA(Ile) + 28 tRNA(Leu) + 35 tRNA(Lys) + 8 tRNA(Met) + 18 tRNA(Phe) + 11 tRNA(Pro) + 23 tRNA(Ser) + 14 tRNA(Thr) + 2 tRNA(Trp) + 9 tRNA(Tyr) + 16 tRNA(Val) + YCL031C_peptide in the cytoplasm. r_YCL031C_peptide_translation, no gene assigned.
- 3370 H2O + 1685 ATP + 1685 GTP + 53 Ala-tRNA(Ala) + 46 Arg-tRNA(Arg) + 43 Asn-tRNA(Asn) + 73 Asp-tRNA(Asp) + 6 Cys-tRNA(Cys) + 29 Gln-tRNA(Gln) + 82 Glu-tRNA(Glu) + 43 Gly-tRNA(Gly) + 13 His-tRNA(His) + 52 Ile-tRNA(Ile) + 61 Leu-tRNA(Leu) + 112 Lys-tRNA(Lys) + 26 Met-tRNA(Met) + 26 Phe-tRNA(Phe) + 25 Pro-tRNA(Pro) + 46 Ser-tRNA(Ser) + 37 Thr-tRNA(Thr) + 8 Trp-tRNA(Trp) + 17 Tyr-tRNA(Tyr) + 44 Val-tRNA(Val) → 3370 H+ + 3370 phosphate + 1685 ADP + 1685 GDP + 53 tRNA(Ala) + 46 tRNA(Arg) + 43 tRNA(Asn) + 73 tRNA(Asp) + 6 tRNA(Cys) + 29 tRNA(Gln) + 82 tRNA(Glu) + 43 tRNA(Gly) + 13 tRNA(His) + 52 tRNA(Ile) + 61 tRNA(Leu) + 112 tRNA(Lys) + 26 tRNA(Met) + 26 tRNA(Phe) + 25 tRNA(Pro) + 46 tRNA(Ser) + 37 tRNA(Thr) + 8 tRNA(Trp) + 17 tRNA(Tyr) + 44 tRNA(Val) + YCL054W_peptide in the cytoplasm. r_YCL054W_peptide_translation, no gene assigned.
- 1270 H2O + 635 ATP + 635 GTP + 18 Ala-tRNA(Ala) + 23 Arg-tRNA(Arg) + 16 Asn-tRNA(Asn) + 18 Asp-tRNA(Asp) + 4 Cys-tRNA(Cys) + 11 Gln-tRNA(Gln) + 31 Glu-tRNA(Glu) + 9 Gly-tRNA(Gly) + 4 His-tRNA(His) + 19 Ile-tRNA(Ile) + 25 Leu-tRNA(Leu) + 40 Lys-tRNA(Lys) + 11 Met-tRNA(Met) + 13 Phe-tRNA(Phe) + 18 Pro-tRNA(Pro) + 11 Ser-tRNA(Ser) + 14 Thr-tRNA(Thr) + 4 Trp-tRNA(Trp) + 8 Tyr-tRNA(Tyr) + 20 Val-tRNA(Val) → 1270 H+ + 1270 phosphate + 635 ADP + 635 GDP + 18 tRNA(Ala) + 23 tRNA(Arg) + 16 tRNA(Asn) + 18 tRNA(Asp) + 4 tRNA(Cys) + 11 tRNA(Gln) + 31 tRNA(Glu) + 9 tRNA(Gly) + 4 tRNA(His) + 19 tRNA(Ile) + 25 tRNA(Leu) + 40 tRNA(Lys) + 11 tRNA(Met) + 13 tRNA(Phe) + 18 tRNA(Pro) + 11 tRNA(Ser) + 14 tRNA(Thr) + 4 tRNA(Trp) + 8 tRNA(Tyr) + 20 tRNA(Val) + YCL059C_peptide in the cytoplasm. r_YCL059C_peptide_translation, no gene assigned.
- 554 H2O + 277 ATP + 277 GTP + 17 Ala-tRNA(Ala) + 15 Arg-tRNA(Arg) + 3 Asn-tRNA(Asn) + 8 Asp-tRNA(Asp) + Cys-tRNA(Cys) + 4 Gln-tRNA(Gln) + 4 Glu-tRNA(Glu) + 15 Gly-tRNA(Gly) + 2 His-tRNA(His) + 6 Ile-tRNA(Ile) + 6 Leu-tRNA(Leu) + 9 Lys-tRNA(Lys) + 4 Met-tRNA(Met) + 3 Phe-tRNA(Phe) + 5 Pro-tRNA(Pro) + 9 Ser-tRNA(Ser) + 11 Thr-tRNA(Thr) + 2 Tyr-tRNA(Tyr) + 14 Val-tRNA(Val) → 554 H+ + 554 phosphate + 277 ADP + 277 GDP + 17 tRNA(Ala) + 15 tRNA(Arg) + 3 tRNA(Asn) + 8 tRNA(Asp) + tRNA(Cys) + 4 tRNA(Gln) + 4 tRNA(Glu) + 15 tRNA(Gly) + 2 tRNA(His) + 6 tRNA(Ile) + 6 tRNA(Leu) + 9 tRNA(Lys) + 4 tRNA(Met) + 3 tRNA(Phe) + 5 tRNA(Pro) + 9 tRNA(Ser) + 11 tRNA(Thr) + 2 tRNA(Tyr) + 14 tRNA(Val) + YCR031C_peptide in the cytoplasm. r_YCR031C_peptide_translation, no gene assigned.
- 3698 H2O + 1849 ATP + 1849 GTP + 58 Ala-tRNA(Ala) + 44 Arg-tRNA(Arg) + 54 Asn-tRNA(Asn) + 75 Asp-tRNA(Asp) + 8 Cys-tRNA(Cys) + 34 Gln-tRNA(Gln) + 61 Glu-tRNA(Glu) + 53 Gly-tRNA(Gly) + 18 His-tRNA(His) + 55 Ile-tRNA(Ile) + 75 Leu-tRNA(Leu) + 52 Lys-tRNA(Lys) + 14 Met-tRNA(Met) + 60 Phe-tRNA(Phe) + 25 Pro-tRNA(Pro) + 86 Ser-tRNA(Ser) + 52 Thr-tRNA(Thr) + 14 Trp-tRNA(Trp) + 22 Tyr-tRNA(Tyr) + 64 Val-tRNA(Val) → 3698 H+ + 3698 phosphate + 1849 ADP + 1849 GDP + 58 tRNA(Ala) + 44 tRNA(Arg) + 54 tRNA(Asn) + 75 tRNA(Asp) + 8 tRNA(Cys) + 34 tRNA(Gln) + 61 tRNA(Glu) + 53 tRNA(Gly) + 18 tRNA(His) + 55 tRNA(Ile) + 75 tRNA(Leu) + 52 tRNA(Lys) + 14 tRNA(Met) + 60 tRNA(Phe) + 25 tRNA(Pro) + 86 tRNA(Ser) + 52 tRNA(Thr) + 14 tRNA(Trp) + 22 tRNA(Tyr) + 64 tRNA(Val) + YCR057C_peptide in the cytoplasm. r_YCR057C_peptide_translation, no gene assigned.
- 2066 H2O + 1033 ATP + 1033 GTP + 27 Ala-tRNA(Ala) + 23 Arg-tRNA(Arg) + 19 Asn-tRNA(Asn) + 36 Asp-tRNA(Asp) + 12 Cys-tRNA(Cys) + 15 Gln-tRNA(Gln) + 15 Glu-tRNA(Glu) + 37 Gly-tRNA(Gly) + 17 His-tRNA(His) + 28 Ile-tRNA(Ile) + 39 Leu-tRNA(Leu) + 41 Lys-tRNA(Lys) + 11 Met-tRNA(Met) + 10 Phe-tRNA(Phe) + 26 Pro-tRNA(Pro) + 55 Ser-tRNA(Ser) + 39 Thr-tRNA(Thr) + 16 Trp-tRNA(Trp) + 13 Tyr-tRNA(Tyr) + 37 Val-tRNA(Val) → 2066 H+ + 2066 phosphate + 1033 ADP + 1033 GDP + 27 tRNA(Ala) + 23 tRNA(Arg) + 19 tRNA(Asn) + 36 tRNA(Asp) + 12 tRNA(Cys) + 15 tRNA(Gln) + 15 tRNA(Glu) + 37 tRNA(Gly) + 17 tRNA(His) + 28 tRNA(Ile) + 39 tRNA(Leu) + 41 tRNA(Lys) + 11 tRNA(Met) + 10 tRNA(Phe) + 26 tRNA(Pro) + 55 tRNA(Ser) + 39 tRNA(Thr) + 16 tRNA(Trp) + 13 tRNA(Tyr) + 37 tRNA(Val) + YCR072C_peptide in the cytoplasm. r_YCR072C_peptide_translation, no gene assigned.
- 1754 H2O + 877 ATP + 877 GTP + 20 Ala-tRNA(Ala) + 20 Arg-tRNA(Arg) + 14 Asn-tRNA(Asn) + 28 Asp-tRNA(Asp) + 4 Cys-tRNA(Cys) + 17 Gln-tRNA(Gln) + 42 Glu-tRNA(Glu) + 32 Gly-tRNA(Gly) + 6 His-tRNA(His) + 31 Ile-tRNA(Ile) + 47 Leu-tRNA(Leu) + 44 Lys-tRNA(Lys) + 15 Met-tRNA(Met) + 10 Phe-tRNA(Phe) + 23 Pro-tRNA(Pro) + 28 Ser-tRNA(Ser) + 23 Thr-tRNA(Thr) + 10 Tyr-tRNA(Tyr) + 24 Val-tRNA(Val) → 1754 H+ + 1754 phosphate + 877 ADP + 877 GDP + 20 tRNA(Ala) + 20 tRNA(Arg) + 14 tRNA(Asn) + 28 tRNA(Asp) + 4 tRNA(Cys) + 17 tRNA(Gln) + 42 tRNA(Glu) + 32 tRNA(Gly) + 6 tRNA(His) + 31 tRNA(Ile) + 47 tRNA(Leu) + 44 tRNA(Lys) + 15 tRNA(Met) + 10 tRNA(Phe) + 23 tRNA(Pro) + 28 tRNA(Ser) + 23 tRNA(Thr) + 10 tRNA(Tyr) + 24 tRNA(Val) + YDL007W_peptide in the cytoplasm. r_YDL007W_peptide_translation, no gene assigned.
- 1314 H2O + 657 ATP + 657 GTP + 25 Ala-tRNA(Ala) + 35 Arg-tRNA(Arg) + 5 Asn-tRNA(Asn) + 12 Asp-tRNA(Asp) + 3 Cys-tRNA(Cys) + 6 Gln-tRNA(Gln) + 20 Glu-tRNA(Glu) + 62 Gly-tRNA(Gly) + 7 His-tRNA(His) + 18 Ile-tRNA(Ile) + 16 Leu-tRNA(Leu) + 18 Lys-tRNA(Lys) + 9 Met-tRNA(Met) + 10 Phe-tRNA(Phe) + 16 Pro-tRNA(Pro) + 24 Ser-tRNA(Ser) + 6 Thr-tRNA(Thr) + Trp-tRNA(Trp) + 8 Tyr-tRNA(Tyr) + 27 Val-tRNA(Val) → 1314 H+ + 1314 phosphate + 657 ADP + 657 GDP + 25 tRNA(Ala) + 35 tRNA(Arg) + 5 tRNA(Asn) + 12 tRNA(Asp) + 3 tRNA(Cys) + 6 tRNA(Gln) + 20 tRNA(Glu) + 62 tRNA(Gly) + 7 tRNA(His) + 18 tRNA(Ile) + 16 tRNA(Leu) + 18 tRNA(Lys) + 9 tRNA(Met) + 10 tRNA(Phe) + 16 tRNA(Pro) + 24 tRNA(Ser) + 6 tRNA(Thr) + tRNA(Trp) + 8 tRNA(Tyr) + 27 tRNA(Val) + YDL014W_peptide in the cytoplasm. r_YDL014W_peptide_translation, no gene assigned.
- 3986 H2O + 1993 ATP + 1993 GTP + 72 Ala-tRNA(Ala) + 59 Arg-tRNA(Arg) + 57 Asn-tRNA(Asn) + 73 Asp-tRNA(Asp) + 2 Cys-tRNA(Cys) + 43 Gln-tRNA(Gln) + 76 Glu-tRNA(Glu) + 53 Gly-tRNA(Gly) + 12 His-tRNA(His) + 48 Ile-tRNA(Ile) + 93 Leu-tRNA(Leu) + 109 Lys-tRNA(Lys) + 24 Met-tRNA(Met) + 41 Phe-tRNA(Phe) + 39 Pro-tRNA(Pro) + 71 Ser-tRNA(Ser) + 44 Thr-tRNA(Thr) + 5 Trp-tRNA(Trp) + 27 Tyr-tRNA(Tyr) + 48 Val-tRNA(Val) → 3986 H+ + 3986 phosphate + 1993 ADP + 1993 GDP + 72 tRNA(Ala) + 59 tRNA(Arg) + 57 tRNA(Asn) + 73 tRNA(Asp) + 2 tRNA(Cys) + 43 tRNA(Gln) + 76 tRNA(Glu) + 53 tRNA(Gly) + 12 tRNA(His) + 48 tRNA(Ile) + 93 tRNA(Leu) + 109 tRNA(Lys) + 24 tRNA(Met) + 41 tRNA(Phe) + 39 tRNA(Pro) + 71 tRNA(Ser) + 44 tRNA(Thr) + 5 tRNA(Trp) + 27 tRNA(Tyr) + 48 tRNA(Val) + YDL031W_peptide in the cytoplasm. r_YDL031W_peptide_translation, no gene assigned.
- 230 H2O + 115 ATP + 115 GTP + 2 Ala-tRNA(Ala) + 8 Arg-tRNA(Arg) + 3 Asn-tRNA(Asn) + 2 Asp-tRNA(Asp) + 4 Cys-tRNA(Cys) + 2 Gln-tRNA(Gln) + 2 Glu-tRNA(Glu) + 4 Gly-tRNA(Gly) + 4 His-tRNA(His) + 2 Ile-tRNA(Ile) + 2 Leu-tRNA(Leu) + 4 Lys-tRNA(Lys) + 2 Met-tRNA(Met) + 4 Phe-tRNA(Phe) + Pro-tRNA(Pro) + 4 Ser-tRNA(Ser) + Thr-tRNA(Thr) + Trp-tRNA(Trp) + 2 Tyr-tRNA(Tyr) + 3 Val-tRNA(Val) → 230 H+ + 230 phosphate + 115 ADP + 115 GDP + 2 tRNA(Ala) + 8 tRNA(Arg) + 3 tRNA(Asn) + 2 tRNA(Asp) + 4 tRNA(Cys) + 2 tRNA(Gln) + 2 tRNA(Glu) + 4 tRNA(Gly) + 4 tRNA(His) + 2 tRNA(Ile) + 2 tRNA(Leu) + 4 tRNA(Lys) + 2 tRNA(Met) + 4 tRNA(Phe) + tRNA(Pro) + 4 tRNA(Ser) + tRNA(Thr) + tRNA(Trp) + 2 tRNA(Tyr) + 3 tRNA(Val) + YDL061C_peptide in the cytoplasm. r_YDL061C_peptide_translation, no gene assigned.
- 458 H2O + 229 ATP + 229 GTP + 10 Ala-tRNA(Ala) + 11 Arg-tRNA(Arg) + 4 Asn-tRNA(Asn) + 5 Asp-tRNA(Asp) + 2 Gln-tRNA(Gln) + 10 Glu-tRNA(Glu) + 6 Gly-tRNA(Gly) + 3 His-tRNA(His) + 4 Ile-tRNA(Ile) + 11 Leu-tRNA(Leu) + 13 Lys-tRNA(Lys) + 3 Met-tRNA(Met) + 3 Phe-tRNA(Phe) + 4 Pro-tRNA(Pro) + 4 Ser-tRNA(Ser) + 4 Thr-tRNA(Thr) + Trp-tRNA(Trp) + 3 Tyr-tRNA(Tyr) + 13 Val-tRNA(Val) → 458 H+ + 458 phosphate + 229 ADP + 229 GDP + 10 tRNA(Ala) + 11 tRNA(Arg) + 4 tRNA(Asn) + 5 tRNA(Asp) + 2 tRNA(Gln) + 10 tRNA(Glu) + 6 tRNA(Gly) + 3 tRNA(His) + 4 tRNA(Ile) + 11 tRNA(Leu) + 13 tRNA(Lys) + 3 tRNA(Met) + 3 tRNA(Phe) + 4 tRNA(Pro) + 4 tRNA(Ser) + 4 tRNA(Thr) + tRNA(Trp) + 3 tRNA(Tyr) + 13 tRNA(Val) + YDL075W_peptide in the cytoplasm. r_YDL075W_peptide_translation, no gene assigned.
- 430 H2O + 215 ATP + 215 GTP + 20 Ala-tRNA(Ala) + 5 Asn-tRNA(Asn) + 8 Asp-tRNA(Asp) + Gln-tRNA(Gln) + 15 Glu-tRNA(Glu) + 10 Gly-tRNA(Gly) + 5 Ile-tRNA(Ile) + 11 Leu-tRNA(Leu) + 5 Lys-tRNA(Lys) + 3 Met-tRNA(Met) + 4 Phe-tRNA(Phe) + 2 Pro-tRNA(Pro) + 8 Ser-tRNA(Ser) + 3 Thr-tRNA(Thr) + Trp-tRNA(Trp) + Tyr-tRNA(Tyr) + 5 Val-tRNA(Val) → 430 H+ + 430 phosphate + 215 ADP + 215 GDP + 20 tRNA(Ala) + 5 tRNA(Asn) + 8 tRNA(Asp) + tRNA(Gln) + 15 tRNA(Glu) + 10 tRNA(Gly) + 5 tRNA(Ile) + 11 tRNA(Leu) + 5 tRNA(Lys) + 3 tRNA(Met) + 4 tRNA(Phe) + 2 tRNA(Pro) + 8 tRNA(Ser) + 3 tRNA(Thr) + tRNA(Trp) + tRNA(Tyr) + 5 tRNA(Val) + YDL081C_peptide in the cytoplasm. r_YDL081C_peptide_translation, no gene assigned.
- 802 H2O + 401 ATP + 401 GTP + 32 Ala-tRNA(Ala) + 26 Arg-tRNA(Arg) + 9 Asn-tRNA(Asn) + 6 Asp-tRNA(Asp) + 9 Gln-tRNA(Gln) + 14 Glu-tRNA(Glu) + 8 Gly-tRNA(Gly) + 4 His-tRNA(His) + 10 Ile-tRNA(Ile) + 11 Leu-tRNA(Leu) + 20 Lys-tRNA(Lys) + 2 Met-tRNA(Met) + 8 Phe-tRNA(Phe) + 9 Pro-tRNA(Pro) + 6 Ser-tRNA(Ser) + 8 Thr-tRNA(Thr) + Trp-tRNA(Trp) + 3 Tyr-tRNA(Tyr) + 14 Val-tRNA(Val) → 802 H+ + 802 phosphate + 401 ADP + 401 GDP + 32 tRNA(Ala) + 26 tRNA(Arg) + 9 tRNA(Asn) + 6 tRNA(Asp) + 9 tRNA(Gln) + 14 tRNA(Glu) + 8 tRNA(Gly) + 4 tRNA(His) + 10 tRNA(Ile) + 11 tRNA(Leu) + 20 tRNA(Lys) + 2 tRNA(Met) + 8 tRNA(Phe) + 9 tRNA(Pro) + 6 tRNA(Ser) + 8 tRNA(Thr) + tRNA(Trp) + 3 tRNA(Tyr) + 14 tRNA(Val) + YDL082W_peptide in the cytoplasm. r_YDL082W_peptide_translation, no gene assigned.
- 578 H2O + 289 ATP + 289 GTP + 12 Ala-tRNA(Ala) + 10 Arg-tRNA(Arg) + 3 Asn-tRNA(Asn) + 5 Asp-tRNA(Asp) + 6 Gln-tRNA(Gln) + 6 Glu-tRNA(Glu) + 12 Gly-tRNA(Gly) + 3 His-tRNA(His) + 8 Ile-tRNA(Ile) + 11 Leu-tRNA(Leu) + 17 Lys-tRNA(Lys) + 2 Met-tRNA(Met) + 6 Phe-tRNA(Phe) + 6 Pro-tRNA(Pro) + 11 Ser-tRNA(Ser) + 6 Thr-tRNA(Thr) + 6 Tyr-tRNA(Tyr) + 14 Val-tRNA(Val) → 578 H+ + 578 phosphate + 289 ADP + 289 GDP + 12 tRNA(Ala) + 10 tRNA(Arg) + 3 tRNA(Asn) + 5 tRNA(Asp) + 6 tRNA(Gln) + 6 tRNA(Glu) + 12 tRNA(Gly) + 3 tRNA(His) + 8 tRNA(Ile) + 11 tRNA(Leu) + 17 tRNA(Lys) + 2 tRNA(Met) + 6 tRNA(Phe) + 6 tRNA(Pro) + 11 tRNA(Ser) + 6 tRNA(Thr) + 6 tRNA(Tyr) + 14 tRNA(Val) + YDL083C_peptide in the cytoplasm. r_YDL083C_peptide_translation, no gene assigned.
- 1742 H2O + 871 ATP + 871 GTP + 30 Ala-tRNA(Ala) + 13 Arg-tRNA(Arg) + 19 Asn-tRNA(Asn) + 28 Asp-tRNA(Asp) + 6 Cys-tRNA(Cys) + 21 Gln-tRNA(Gln) + 35 Glu-tRNA(Glu) + 13 Gly-tRNA(Gly) + 10 His-tRNA(His) + 21 Ile-tRNA(Ile) + 57 Leu-tRNA(Leu) + 43 Lys-tRNA(Lys) + 11 Met-tRNA(Met) + 16 Phe-tRNA(Phe) + 7 Pro-tRNA(Pro) + 36 Ser-tRNA(Ser) + 21 Thr-tRNA(Thr) + Trp-tRNA(Trp) + 23 Tyr-tRNA(Tyr) + 24 Val-tRNA(Val) → 1742 H+ + 1742 phosphate + 871 ADP + 871 GDP + 30 tRNA(Ala) + 13 tRNA(Arg) + 19 tRNA(Asn) + 28 tRNA(Asp) + 6 tRNA(Cys) + 21 tRNA(Gln) + 35 tRNA(Glu) + 13 tRNA(Gly) + 10 tRNA(His) + 21 tRNA(Ile) + 57 tRNA(Leu) + 43 tRNA(Lys) + 11 tRNA(Met) + 16 tRNA(Phe) + 7 tRNA(Pro) + 36 tRNA(Ser) + 21 tRNA(Thr) + tRNA(Trp) + 23 tRNA(Tyr) + 24 tRNA(Val) + YDL097C_peptide in the cytoplasm. r_YDL097C_peptide_translation, no gene assigned.
- 430 H2O + 215 ATP + 215 GTP + 24 Ala-tRNA(Ala) + 4 Asn-tRNA(Asn) + 11 Asp-tRNA(Asp) + 11 Glu-tRNA(Glu) + 12 Gly-tRNA(Gly) + His-tRNA(His) + 6 Ile-tRNA(Ile) + 8 Leu-tRNA(Leu) + 5 Lys-tRNA(Lys) + 3 Met-tRNA(Met) + 5 Phe-tRNA(Phe) + Pro-tRNA(Pro) + 7 Ser-tRNA(Ser) + 3 Thr-tRNA(Thr) + Trp-tRNA(Trp) + Tyr-tRNA(Tyr) + 4 Val-tRNA(Val) → 430 H+ + 430 phosphate + 215 ADP + 215 GDP + 24 tRNA(Ala) + 4 tRNA(Asn) + 11 tRNA(Asp) + 11 tRNA(Glu) + 12 tRNA(Gly) + tRNA(His) + 6 tRNA(Ile) + 8 tRNA(Leu) + 5 tRNA(Lys) + 3 tRNA(Met) + 5 tRNA(Phe) + tRNA(Pro) + 7 tRNA(Ser) + 3 tRNA(Thr) + tRNA(Trp) + tRNA(Tyr) + 4 tRNA(Val) + YDL130W_peptide in the cytoplasm. r_YDL130W_peptide_translation, no gene assigned.
- 106 H2O + 53 ATP + 53 GTP + 2 Ala-tRNA(Ala) + 10 Arg-tRNA(Arg) + Leu-tRNA(Leu) + 7 Lys-tRNA(Lys) + 2 Met-tRNA(Met) + Ser-tRNA(Ser) + Thr-tRNA(Thr) + Trp-tRNA(Trp) + Val-tRNA(Val) → 106 H+ + 106 phosphate + 53 ADP + 53 GDP + 2 tRNA(Ala) + 10 tRNA(Arg) + tRNA(Leu) + 7 tRNA(Lys) + 2 tRNA(Met) + tRNA(Ser) + tRNA(Thr) + tRNA(Trp) + tRNA(Val) + YDL133C_A_peptide in the cytoplasm. r_YDL133C_A_peptide_translation, no gene assigned.
- 486 H2O + 243 ATP + 243 GTP + 13 Ala-tRNA(Ala) + 11 Arg-tRNA(Arg) + Asn-tRNA(Asn) + 2 Asp-tRNA(Asp) + Cys-tRNA(Cys) + 11 Gln-tRNA(Gln) + 8 Glu-tRNA(Glu) + 2 Gly-tRNA(Gly) + 5 Ile-tRNA(Ile) + 13 Leu-tRNA(Leu) + 22 Lys-tRNA(Lys) + 2 Met-tRNA(Met) + 2 Phe-tRNA(Phe) + 4 Pro-tRNA(Pro) + 6 Ser-tRNA(Ser) + 6 Thr-tRNA(Thr) + 4 Tyr-tRNA(Tyr) + 8 Val-tRNA(Val) → 486 H+ + 486 phosphate + 243 ADP + 243 GDP + 13 tRNA(Ala) + 11 tRNA(Arg) + tRNA(Asn) + 2 tRNA(Asp) + tRNA(Cys) + 11 tRNA(Gln) + 8 tRNA(Glu) + 2 tRNA(Gly) + 5 tRNA(Ile) + 13 tRNA(Leu) + 22 tRNA(Lys) + 2 tRNA(Met) + 2 tRNA(Phe) + 4 tRNA(Pro) + 6 tRNA(Ser) + 6 tRNA(Thr) + 4 tRNA(Tyr) + 8 tRNA(Val) + YDL136W_peptide in the cytoplasm. r_YDL136W_peptide_translation, no gene assigned.
- 1786 H2O + 893 ATP + 893 GTP + 20 Ala-tRNA(Ala) + 15 Arg-tRNA(Arg) + 24 Asn-tRNA(Asn) + 25 Asp-tRNA(Asp) + 2 Cys-tRNA(Cys) + 24 Gln-tRNA(Gln) + 45 Glu-tRNA(Glu) + 10 Gly-tRNA(Gly) + 11 His-tRNA(His) + 35 Ile-tRNA(Ile) + 61 Leu-tRNA(Leu) + 46 Lys-tRNA(Lys) + 9 Met-tRNA(Met) + 8 Phe-tRNA(Phe) + 9 Pro-tRNA(Pro) + 33 Ser-tRNA(Ser) + 19 Thr-tRNA(Thr) + 5 Trp-tRNA(Trp) + 18 Tyr-tRNA(Tyr) + 27 Val-tRNA(Val) → 1786 H+ + 1786 phosphate + 893 ADP + 893 GDP + 20 tRNA(Ala) + 15 tRNA(Arg) + 24 tRNA(Asn) + 25 tRNA(Asp) + 2 tRNA(Cys) + 24 tRNA(Gln) + 45 tRNA(Glu) + 10 tRNA(Gly) + 11 tRNA(His) + 35 tRNA(Ile) + 61 tRNA(Leu) + 46 tRNA(Lys) + 9 tRNA(Met) + 8 tRNA(Phe) + 9 tRNA(Pro) + 33 tRNA(Ser) + 19 tRNA(Thr) + 5 tRNA(Trp) + 18 tRNA(Tyr) + 27 tRNA(Val) + YDL147W_peptide in the cytoplasm. r_YDL147W_peptide_translation, no gene assigned.
- 3246 H2O + 1623 ATP + 1623 GTP + 47 Ala-tRNA(Ala) + 50 Arg-tRNA(Arg) + 45 Asn-tRNA(Asn) + 62 Asp-tRNA(Asp) + 3 Cys-tRNA(Cys) + 40 Gln-tRNA(Gln) + 87 Glu-tRNA(Glu) + 31 Gly-tRNA(Gly) + 13 His-tRNA(His) + 52 Ile-tRNA(Ile) + 72 Leu-tRNA(Leu) + 98 Lys-tRNA(Lys) + 21 Met-tRNA(Met) + 35 Phe-tRNA(Phe) + 26 Pro-tRNA(Pro) + 46 Ser-tRNA(Ser) + 32 Thr-tRNA(Thr) + 2 Trp-tRNA(Trp) + 20 Tyr-tRNA(Tyr) + 29 Val-tRNA(Val) → 3246 H+ + 3246 phosphate + 1623 ADP + 1623 GDP + 47 tRNA(Ala) + 50 tRNA(Arg) + 45 tRNA(Asn) + 62 tRNA(Asp) + 3 tRNA(Cys) + 40 tRNA(Gln) + 87 tRNA(Glu) + 31 tRNA(Gly) + 13 tRNA(His) + 52 tRNA(Ile) + 72 tRNA(Leu) + 98 tRNA(Lys) + 21 tRNA(Met) + 35 tRNA(Phe) + 26 tRNA(Pro) + 46 tRNA(Ser) + 32 tRNA(Thr) + 2 tRNA(Trp) + 20 tRNA(Tyr) + 29 tRNA(Val) + YDL148C_peptide in the cytoplasm. r_YDL148C_peptide_translation, no gene assigned.
- 2446 H2O + 1223 ATP + 1223 GTP + 37 Ala-tRNA(Ala) + 32 Arg-tRNA(Arg) + 35 Asn-tRNA(Asn) + 65 Asp-tRNA(Asp) + Cys-tRNA(Cys) + 24 Gln-tRNA(Gln) + 93 Glu-tRNA(Glu) + 35 Gly-tRNA(Gly) + 8 His-tRNA(His) + 24 Ile-tRNA(Ile) + 43 Leu-tRNA(Leu) + 65 Lys-tRNA(Lys) + 12 Met-tRNA(Met) + 19 Phe-tRNA(Phe) + 11 Pro-tRNA(Pro) + 41 Ser-tRNA(Ser) + 24 Thr-tRNA(Thr) + 3 Trp-tRNA(Trp) + 19 Tyr-tRNA(Tyr) + 20 Val-tRNA(Val) → 2446 H+ + 2446 phosphate + 1223 ADP + 1223 GDP + 37 tRNA(Ala) + 32 tRNA(Arg) + 35 tRNA(Asn) + 65 tRNA(Asp) + tRNA(Cys) + 24 tRNA(Gln) + 93 tRNA(Glu) + 35 tRNA(Gly) + 8 tRNA(His) + 24 tRNA(Ile) + 43 tRNA(Leu) + 65 tRNA(Lys) + 12 tRNA(Met) + 19 tRNA(Phe) + 11 tRNA(Pro) + 41 tRNA(Ser) + 24 tRNA(Thr) + 3 tRNA(Trp) + 19 tRNA(Tyr) + 20 tRNA(Val) + YDL153C_peptide in the cytoplasm. r_YDL153C_peptide_translation, no gene assigned.
- 106 H2O + 53 ATP + 53 GTP + 2 Ala-tRNA(Ala) + 10 Arg-tRNA(Arg) + Leu-tRNA(Leu) + 7 Lys-tRNA(Lys) + 2 Met-tRNA(Met) + Ser-tRNA(Ser) + Thr-tRNA(Thr) + Trp-tRNA(Trp) + Val-tRNA(Val) → 106 H+ + 106 phosphate + 53 ADP + 53 GDP + 2 tRNA(Ala) + 10 tRNA(Arg) + tRNA(Leu) + 7 tRNA(Lys) + 2 tRNA(Met) + tRNA(Ser) + tRNA(Thr) + tRNA(Trp) + tRNA(Val) + YDL184C_peptide in the cytoplasm. r_YDL184C_peptide_translation, no gene assigned.
- 486 H2O + 243 ATP + 243 GTP + 13 Ala-tRNA(Ala) + 11 Arg-tRNA(Arg) + Asn-tRNA(Asn) + 2 Asp-tRNA(Asp) + Cys-tRNA(Cys) + 11 Gln-tRNA(Gln) + 8 Glu-tRNA(Glu) + 2 Gly-tRNA(Gly) + 5 Ile-tRNA(Ile) + 13 Leu-tRNA(Leu) + 22 Lys-tRNA(Lys) + 2 Met-tRNA(Met) + 2 Phe-tRNA(Phe) + 4 Pro-tRNA(Pro) + 6 Ser-tRNA(Ser) + 6 Thr-tRNA(Thr) + 4 Tyr-tRNA(Tyr) + 8 Val-tRNA(Val) → 486 H+ + 486 phosphate + 243 ADP + 243 GDP + 13 tRNA(Ala) + 11 tRNA(Arg) + tRNA(Asn) + 2 tRNA(Asp) + tRNA(Cys) + 11 tRNA(Gln) + 8 tRNA(Glu) + 2 tRNA(Gly) + 5 tRNA(Ile) + 13 tRNA(Leu) + 22 tRNA(Lys) + 2 tRNA(Met) + 2 tRNA(Phe) + 4 tRNA(Pro) + 6 tRNA(Ser) + 6 tRNA(Thr) + 4 tRNA(Tyr) + 8 tRNA(Val) + YDL191W_peptide in the cytoplasm. r_YDL191W_peptide_translation, no gene assigned.
- 906 H2O + 453 ATP + 453 GTP + 15 Ala-tRNA(Ala) + 17 Arg-tRNA(Arg) + 13 Asn-tRNA(Asn) + 15 Asp-tRNA(Asp) + 12 Gln-tRNA(Gln) + 18 Glu-tRNA(Glu) + 21 Gly-tRNA(Gly) + 3 His-tRNA(His) + 11 Ile-tRNA(Ile) + 17 Leu-tRNA(Leu) + 38 Lys-tRNA(Lys) + 4 Met-tRNA(Met) + 6 Phe-tRNA(Phe) + 8 Pro-tRNA(Pro) + 8 Ser-tRNA(Ser) + 12 Thr-tRNA(Thr) + 8 Val-tRNA(Val) → 906 H+ + 906 phosphate + 453 ADP + 453 GDP + 15 tRNA(Ala) + 17 tRNA(Arg) + 13 tRNA(Asn) + 15 tRNA(Asp) + 12 tRNA(Gln) + 18 tRNA(Glu) + 21 tRNA(Gly) + 3 tRNA(His) + 11 tRNA(Ile) + 17 tRNA(Leu) + 38 tRNA(Lys) + 4 tRNA(Met) + 6 tRNA(Phe) + 8 tRNA(Pro) + 8 tRNA(Ser) + 12 tRNA(Thr) + 8 tRNA(Val) + YDL213C_peptide in the cytoplasm. r_YDL213C_peptide_translation, no gene assigned.
- 1454 H2O + 727 ATP + 727 GTP + 46 Ala-tRNA(Ala) + 25 Arg-tRNA(Arg) + 16 Asn-tRNA(Asn) + 7 Asp-tRNA(Asp) + Cys-tRNA(Cys) + 12 Gln-tRNA(Gln) + 16 Glu-tRNA(Glu) + 28 Gly-tRNA(Gly) + 10 His-tRNA(His) + 15 Ile-tRNA(Ile) + 28 Leu-tRNA(Leu) + 32 Lys-tRNA(Lys) + 4 Met-tRNA(Met) + 8 Phe-tRNA(Phe) + 17 Pro-tRNA(Pro) + 25 Ser-tRNA(Ser) + 27 Thr-tRNA(Thr) + 6 Trp-tRNA(Trp) + 6 Tyr-tRNA(Tyr) + 34 Val-tRNA(Val) → 1454 H+ + 1454 phosphate + 727 ADP + 727 GDP + 46 tRNA(Ala) + 25 tRNA(Arg) + 16 tRNA(Asn) + 7 tRNA(Asp) + tRNA(Cys) + 12 tRNA(Gln) + 16 tRNA(Glu) + 28 tRNA(Gly) + 10 tRNA(His) + 15 tRNA(Ile) + 28 tRNA(Leu) + 32 tRNA(Lys) + 4 tRNA(Met) + 8 tRNA(Phe) + 17 tRNA(Pro) + 25 tRNA(Ser) + 27 tRNA(Thr) + 6 tRNA(Trp) + 6 tRNA(Tyr) + 34 tRNA(Val) + YDR012W_peptide in the cytoplasm. r_YDR012W_peptide_translation, no gene assigned.
- 1602 H2O + 801 ATP + 801 GTP + 21 Ala-tRNA(Ala) + 19 Arg-tRNA(Arg) + 17 Asn-tRNA(Asn) + 29 Asp-tRNA(Asp) + 5 Cys-tRNA(Cys) + 24 Gln-tRNA(Gln) + 20 Glu-tRNA(Glu) + 22 Gly-tRNA(Gly) + 4 His-tRNA(His) + 34 Ile-tRNA(Ile) + 36 Leu-tRNA(Leu) + 39 Lys-tRNA(Lys) + 14 Met-tRNA(Met) + 17 Phe-tRNA(Phe) + 8 Pro-tRNA(Pro) + 27 Ser-tRNA(Ser) + 22 Thr-tRNA(Thr) + 3 Trp-tRNA(Trp) + 9 Tyr-tRNA(Tyr) + 30 Val-tRNA(Val) → 1602 H+ + 1602 phosphate + 801 ADP + 801 GDP + 21 tRNA(Ala) + 19 tRNA(Arg) + 17 tRNA(Asn) + 29 tRNA(Asp) + 5 tRNA(Cys) + 24 tRNA(Gln) + 20 tRNA(Glu) + 22 tRNA(Gly) + 4 tRNA(His) + 34 tRNA(Ile) + 36 tRNA(Leu) + 39 tRNA(Lys) + 14 tRNA(Met) + 17 tRNA(Phe) + 8 tRNA(Pro) + 27 tRNA(Ser) + 22 tRNA(Thr) + 3 tRNA(Trp) + 9 tRNA(Tyr) + 30 tRNA(Val) + YDR021W_peptide in the cytoplasm. r_YDR021W_peptide_translation, no gene assigned.
- 630 H2O + 315 ATP + 315 GTP + 10 Ala-tRNA(Ala) + 12 Arg-tRNA(Arg) + 7 Asn-tRNA(Asn) + 2 Asp-tRNA(Asp) + 2 Cys-tRNA(Cys) + 6 Gln-tRNA(Gln) + 4 Glu-tRNA(Glu) + 9 Gly-tRNA(Gly) + 5 His-tRNA(His) + 10 Ile-tRNA(Ile) + 5 Leu-tRNA(Leu) + 20 Lys-tRNA(Lys) + 3 Met-tRNA(Met) + 8 Phe-tRNA(Phe) + 8 Pro-tRNA(Pro) + 9 Ser-tRNA(Ser) + 13 Thr-tRNA(Thr) + Trp-tRNA(Trp) + 6 Tyr-tRNA(Tyr) + 17 Val-tRNA(Val) → 630 H+ + 630 phosphate + 315 ADP + 315 GDP + 10 tRNA(Ala) + 12 tRNA(Arg) + 7 tRNA(Asn) + 2 tRNA(Asp) + 2 tRNA(Cys) + 6 tRNA(Gln) + 4 tRNA(Glu) + 9 tRNA(Gly) + 5 tRNA(His) + 10 tRNA(Ile) + 5 tRNA(Leu) + 20 tRNA(Lys) + 3 tRNA(Met) + 8 tRNA(Phe) + 8 tRNA(Pro) + 9 tRNA(Ser) + 13 tRNA(Thr) + tRNA(Trp) + 6 tRNA(Tyr) + 17 tRNA(Val) + YDR025W_peptide in the cytoplasm. r_YDR025W_peptide_translation, no gene assigned.
- 4106 H2O + 2053 ATP + 2053 GTP + 56 Ala-tRNA(Ala) + 31 Arg-tRNA(Arg) + 65 Asn-tRNA(Asn) + 96 Asp-tRNA(Asp) + 2 Cys-tRNA(Cys) + 45 Gln-tRNA(Gln) + 97 Glu-tRNA(Glu) + 37 Gly-tRNA(Gly) + 17 His-tRNA(His) + 52 Ile-tRNA(Ile) + 96 Leu-tRNA(Leu) + 108 Lys-tRNA(Lys) + 12 Met-tRNA(Met) + 46 Phe-tRNA(Phe) + 28 Pro-tRNA(Pro) + 100 Ser-tRNA(Ser) + 51 Thr-tRNA(Thr) + 5 Trp-tRNA(Trp) + 31 Tyr-tRNA(Tyr) + 51 Val-tRNA(Val) → 4106 H+ + 4106 phosphate + 2053 ADP + 2053 GDP + 56 tRNA(Ala) + 31 tRNA(Arg) + 65 tRNA(Asn) + 96 tRNA(Asp) + 2 tRNA(Cys) + 45 tRNA(Gln) + 97 tRNA(Glu) + 37 tRNA(Gly) + 17 tRNA(His) + 52 tRNA(Ile) + 96 tRNA(Leu) + 108 tRNA(Lys) + 12 tRNA(Met) + 46 tRNA(Phe) + 28 tRNA(Pro) + 100 tRNA(Ser) + 51 tRNA(Thr) + 5 tRNA(Trp) + 31 tRNA(Tyr) + 51 tRNA(Val) + YDR060W_peptide in the cytoplasm. r_YDR060W_peptide_translation, no gene assigned.
- 610 H2O + 305 ATP + 305 GTP + 15 Ala-tRNA(Ala) + 14 Arg-tRNA(Arg) + 6 Asn-tRNA(Asn) + 4 Asp-tRNA(Asp) + 3 Gln-tRNA(Gln) + 7 Glu-tRNA(Glu) + 8 Gly-tRNA(Gly) + 4 His-tRNA(His) + 13 Ile-tRNA(Ile) + 14 Leu-tRNA(Leu) + 13 Lys-tRNA(Lys) + 4 Met-tRNA(Met) + 2 Phe-tRNA(Phe) + 7 Pro-tRNA(Pro) + 14 Ser-tRNA(Ser) + 5 Thr-tRNA(Thr) + 2 Trp-tRNA(Trp) + 7 Tyr-tRNA(Tyr) + 10 Val-tRNA(Val) → 610 H+ + 610 phosphate + 305 ADP + 305 GDP + 15 tRNA(Ala) + 14 tRNA(Arg) + 6 tRNA(Asn) + 4 tRNA(Asp) + 3 tRNA(Gln) + 7 tRNA(Glu) + 8 tRNA(Gly) + 4 tRNA(His) + 13 tRNA(Ile) + 14 tRNA(Leu) + 13 tRNA(Lys) + 4 tRNA(Met) + 2 tRNA(Phe) + 7 tRNA(Pro) + 14 tRNA(Ser) + 5 tRNA(Thr) + 2 tRNA(Trp) + 7 tRNA(Tyr) + 10 tRNA(Val) + YDR064W_peptide in the cytoplasm. r_YDR064W_peptide_translation, no gene assigned.
- 1118 H2O + 559 ATP + 559 GTP + 12 Ala-tRNA(Ala) + 16 Arg-tRNA(Arg) + 16 Asn-tRNA(Asn) + 23 Asp-tRNA(Asp) + Cys-tRNA(Cys) + 9 Gln-tRNA(Gln) + 31 Glu-tRNA(Glu) + 9 Gly-tRNA(Gly) + 3 His-tRNA(His) + 15 Ile-tRNA(Ile) + 31 Leu-tRNA(Leu) + 29 Lys-tRNA(Lys) + 5 Met-tRNA(Met) + 14 Phe-tRNA(Phe) + 7 Pro-tRNA(Pro) + 17 Ser-tRNA(Ser) + 10 Thr-tRNA(Thr) + 9 Trp-tRNA(Trp) + 10 Tyr-tRNA(Tyr) + 12 Val-tRNA(Val) → 1118 H+ + 1118 phosphate + 559 ADP + 559 GDP + 12 tRNA(Ala) + 16 tRNA(Arg) + 16 tRNA(Asn) + 23 tRNA(Asp) + tRNA(Cys) + 9 tRNA(Gln) + 31 tRNA(Glu) + 9 tRNA(Gly) + 3 tRNA(His) + 15 tRNA(Ile) + 31 tRNA(Leu) + 29 tRNA(Lys) + 5 tRNA(Met) + 14 tRNA(Phe) + 7 tRNA(Pro) + 17 tRNA(Ser) + 10 tRNA(Thr) + 9 tRNA(Trp) + 10 tRNA(Tyr) + 12 tRNA(Val) + YDR087C_peptide in the cytoplasm. r_YDR087C_peptide_translation, no gene assigned.
- 2378 H2O + 1189 ATP + 1189 GTP + 35 Ala-tRNA(Ala) + 23 Arg-tRNA(Arg) + 23 Asn-tRNA(Asn) + 31 Asp-tRNA(Asp) + 9 Cys-tRNA(Cys) + 27 Gln-tRNA(Gln) + 34 Glu-tRNA(Glu) + 38 Gly-tRNA(Gly) + 15 His-tRNA(His) + 38 Ile-tRNA(Ile) + 68 Leu-tRNA(Leu) + 40 Lys-tRNA(Lys) + 10 Met-tRNA(Met) + 12 Phe-tRNA(Phe) + 27 Pro-tRNA(Pro) + 51 Ser-tRNA(Ser) + 52 Thr-tRNA(Thr) + 6 Trp-tRNA(Trp) + 15 Tyr-tRNA(Tyr) + 40 Val-tRNA(Val) → 2378 H+ + 2378 phosphate + 1189 ADP + 1189 GDP + 35 tRNA(Ala) + 23 tRNA(Arg) + 23 tRNA(Asn) + 31 tRNA(Asp) + 9 tRNA(Cys) + 27 tRNA(Gln) + 34 tRNA(Glu) + 38 tRNA(Gly) + 15 tRNA(His) + 38 tRNA(Ile) + 68 tRNA(Leu) + 40 tRNA(Lys) + 10 tRNA(Met) + 12 tRNA(Phe) + 27 tRNA(Pro) + 51 tRNA(Ser) + 52 tRNA(Thr) + 6 tRNA(Trp) + 15 tRNA(Tyr) + 40 tRNA(Val) + YDR101C_peptide in the cytoplasm. r_YDR101C_peptide_translation, no gene assigned.
- 1818 H2O + 909 ATP + 909 GTP + 20 Ala-tRNA(Ala) + 31 Arg-tRNA(Arg) + 21 Asn-tRNA(Asn) + 32 Asp-tRNA(Asp) + 2 Cys-tRNA(Cys) + 22 Gln-tRNA(Gln) + 43 Glu-tRNA(Glu) + 18 Gly-tRNA(Gly) + 12 His-tRNA(His) + 25 Ile-tRNA(Ile) + 37 Leu-tRNA(Leu) + 52 Lys-tRNA(Lys) + 13 Met-tRNA(Met) + 13 Phe-tRNA(Phe) + 20 Pro-tRNA(Pro) + 37 Ser-tRNA(Ser) + 21 Thr-tRNA(Thr) + 5 Tyr-tRNA(Tyr) + 30 Val-tRNA(Val) → 1818 H+ + 1818 phosphate + 909 ADP + 909 GDP + 20 tRNA(Ala) + 31 tRNA(Arg) + 21 tRNA(Asn) + 32 tRNA(Asp) + 2 tRNA(Cys) + 22 tRNA(Gln) + 43 tRNA(Glu) + 18 tRNA(Gly) + 12 tRNA(His) + 25 tRNA(Ile) + 37 tRNA(Leu) + 52 tRNA(Lys) + 13 tRNA(Met) + 13 tRNA(Phe) + 20 tRNA(Pro) + 37 tRNA(Ser) + 21 tRNA(Thr) + 5 tRNA(Tyr) + 30 tRNA(Val) + YDR312W_peptide in the cytoplasm. r_YDR312W_peptide_translation, no gene assigned.
- 3110 H2O + 1555 ATP + 1555 GTP + 25 Ala-tRNA(Ala) + 37 Arg-tRNA(Arg) + 62 Asn-tRNA(Asn) + 57 Asp-tRNA(Asp) + 13 Cys-tRNA(Cys) + 25 Gln-tRNA(Gln) + 45 Glu-tRNA(Glu) + 38 Gly-tRNA(Gly) + 12 His-tRNA(His) + 56 Ile-tRNA(Ile) + 69 Leu-tRNA(Leu) + 59 Lys-tRNA(Lys) + 13 Met-tRNA(Met) + 32 Phe-tRNA(Phe) + 20 Pro-tRNA(Pro) + 78 Ser-tRNA(Ser) + 49 Thr-tRNA(Thr) + 17 Trp-tRNA(Trp) + 10 Tyr-tRNA(Tyr) + 60 Val-tRNA(Val) → 3110 H+ + 3110 phosphate + 1555 ADP + 1555 GDP + 25 tRNA(Ala) + 37 tRNA(Arg) + 62 tRNA(Asn) + 57 tRNA(Asp) + 13 tRNA(Cys) + 25 tRNA(Gln) + 45 tRNA(Glu) + 38 tRNA(Gly) + 12 tRNA(His) + 56 tRNA(Ile) + 69 tRNA(Leu) + 59 tRNA(Lys) + 13 tRNA(Met) + 32 tRNA(Phe) + 20 tRNA(Pro) + 78 tRNA(Ser) + 49 tRNA(Thr) + 17 tRNA(Trp) + 10 tRNA(Tyr) + 60 tRNA(Val) + YDR324C_peptide in the cytoplasm. r_YDR324C_peptide_translation, no gene assigned.
- 762 H2O + 381 ATP + 381 GTP + 11 Ala-tRNA(Ala) + 12 Arg-tRNA(Arg) + 9 Asn-tRNA(Asn) + 11 Asp-tRNA(Asp) + 6 Cys-tRNA(Cys) + 9 Gln-tRNA(Gln) + 6 Glu-tRNA(Glu) + 9 Gly-tRNA(Gly) + 4 His-tRNA(His) + 15 Ile-tRNA(Ile) + 19 Leu-tRNA(Leu) + 24 Lys-tRNA(Lys) + 6 Met-tRNA(Met) + 6 Phe-tRNA(Phe) + 10 Pro-tRNA(Pro) + 6 Ser-tRNA(Ser) + 9 Thr-tRNA(Thr) + 6 Tyr-tRNA(Tyr) + 12 Val-tRNA(Val) → 762 H+ + 762 phosphate + 381 ADP + 381 GDP + 11 tRNA(Ala) + 12 tRNA(Arg) + 9 tRNA(Asn) + 11 tRNA(Asp) + 6 tRNA(Cys) + 9 tRNA(Gln) + 6 tRNA(Glu) + 9 tRNA(Gly) + 4 tRNA(His) + 15 tRNA(Ile) + 19 tRNA(Leu) + 24 tRNA(Lys) + 6 tRNA(Met) + 6 tRNA(Phe) + 10 tRNA(Pro) + 6 tRNA(Ser) + 9 tRNA(Thr) + 6 tRNA(Tyr) + 12 tRNA(Val) + YDR339C_peptide in the cytoplasm. r_YDR339C_peptide_translation, no gene assigned.
- 362 H2O + 181 ATP + 181 GTP + 7 Ala-tRNA(Ala) + 2 Arg-tRNA(Arg) + 8 Asn-tRNA(Asn) + 12 Asp-tRNA(Asp) + 4 Gln-tRNA(Gln) + 13 Glu-tRNA(Glu) + Gly-tRNA(Gly) + 5 Ile-tRNA(Ile) + 4 Leu-tRNA(Leu) + 9 Lys-tRNA(Lys) + 2 Met-tRNA(Met) + 3 Phe-tRNA(Phe) + Pro-tRNA(Pro) + 4 Ser-tRNA(Ser) + 7 Thr-tRNA(Thr) + 3 Trp-tRNA(Trp) + Tyr-tRNA(Tyr) + 4 Val-tRNA(Val) → 362 H+ + 362 phosphate + 181 ADP + 181 GDP + 7 tRNA(Ala) + 2 tRNA(Arg) + 8 tRNA(Asn) + 12 tRNA(Asp) + 4 tRNA(Gln) + 13 tRNA(Glu) + tRNA(Gly) + 5 tRNA(Ile) + 4 tRNA(Leu) + 9 tRNA(Lys) + 2 tRNA(Met) + 3 tRNA(Phe) + tRNA(Pro) + 4 tRNA(Ser) + 7 tRNA(Thr) + 3 tRNA(Trp) + tRNA(Tyr) + 4 tRNA(Val) + YDR363W_A_peptide in the cytoplasm. r_YDR363W_A_peptide_translation, no gene assigned.
- 2518 H2O + 1259 ATP + 1259 GTP + 30 Ala-tRNA(Ala) + 30 Arg-tRNA(Arg) + 35 Asn-tRNA(Asn) + 70 Asp-tRNA(Asp) + 3 Cys-tRNA(Cys) + 17 Gln-tRNA(Gln) + 76 Glu-tRNA(Glu) + 26 Gly-tRNA(Gly) + 9 His-tRNA(His) + 24 Ile-tRNA(Ile) + 30 Leu-tRNA(Leu) + 90 Lys-tRNA(Lys) + 13 Met-tRNA(Met) + 24 Phe-tRNA(Phe) + 18 Pro-tRNA(Pro) + 50 Ser-tRNA(Ser) + 31 Thr-tRNA(Thr) + 2 Trp-tRNA(Trp) + 17 Tyr-tRNA(Tyr) + 34 Val-tRNA(Val) → 2518 H+ + 2518 phosphate + 1259 ADP + 1259 GDP + 30 tRNA(Ala) + 30 tRNA(Arg) + 35 tRNA(Asn) + 70 tRNA(Asp) + 3 tRNA(Cys) + 17 tRNA(Gln) + 76 tRNA(Glu) + 26 tRNA(Gly) + 9 tRNA(His) + 24 tRNA(Ile) + 30 tRNA(Leu) + 90 tRNA(Lys) + 13 tRNA(Met) + 24 tRNA(Phe) + 18 tRNA(Pro) + 50 tRNA(Ser) + 31 tRNA(Thr) + 2 tRNA(Trp) + 17 tRNA(Tyr) + 34 tRNA(Val) + YDR365C_peptide in the cytoplasm. r_YDR365C_peptide_translation, no gene assigned.
- 446 H2O + 223 ATP + 223 GTP + 23 Ala-tRNA(Ala) + Arg-tRNA(Arg) + 2 Asn-tRNA(Asn) + 7 Asp-tRNA(Asp) + 2 Gln-tRNA(Gln) + 16 Glu-tRNA(Glu) + 14 Gly-tRNA(Gly) + 4 Ile-tRNA(Ile) + 9 Leu-tRNA(Leu) + 7 Lys-tRNA(Lys) + 3 Met-tRNA(Met) + 3 Phe-tRNA(Phe) + 2 Pro-tRNA(Pro) + 8 Ser-tRNA(Ser) + 2 Thr-tRNA(Thr) + 2 Tyr-tRNA(Tyr) + 6 Val-tRNA(Val) → 446 H+ + 446 phosphate + 223 ADP + 223 GDP + 23 tRNA(Ala) + tRNA(Arg) + 2 tRNA(Asn) + 7 tRNA(Asp) + 2 tRNA(Gln) + 16 tRNA(Glu) + 14 tRNA(Gly) + 4 tRNA(Ile) + 9 tRNA(Leu) + 7 tRNA(Lys) + 3 tRNA(Met) + 3 tRNA(Phe) + 2 tRNA(Pro) + 8 tRNA(Ser) + 2 tRNA(Thr) + 2 tRNA(Tyr) + 6 tRNA(Val) + YDR382W_peptide in the cytoplasm. r_YDR382W_peptide_translation, no gene assigned.
- 1718 H2O + 859 ATP + 859 GTP + 32 Ala-tRNA(Ala) + 30 Arg-tRNA(Arg) + 17 Asn-tRNA(Asn) + 31 Asp-tRNA(Asp) + 18 Gln-tRNA(Gln) + 33 Glu-tRNA(Glu) + 22 Gly-tRNA(Gly) + 4 His-tRNA(His) + 29 Ile-tRNA(Ile) + 46 Leu-tRNA(Leu) + 26 Lys-tRNA(Lys) + 12 Met-tRNA(Met) + 12 Phe-tRNA(Phe) + 19 Pro-tRNA(Pro) + 30 Ser-tRNA(Ser) + 21 Thr-tRNA(Thr) + 12 Tyr-tRNA(Tyr) + 35 Val-tRNA(Val) → 1718 H+ + 1718 phosphate + 859 ADP + 859 GDP + 32 tRNA(Ala) + 30 tRNA(Arg) + 17 tRNA(Asn) + 31 tRNA(Asp) + 18 tRNA(Gln) + 33 tRNA(Glu) + 22 tRNA(Gly) + 4 tRNA(His) + 29 tRNA(Ile) + 46 tRNA(Leu) + 26 tRNA(Lys) + 12 tRNA(Met) + 12 tRNA(Phe) + 19 tRNA(Pro) + 30 tRNA(Ser) + 21 tRNA(Thr) + 12 tRNA(Tyr) + 35 tRNA(Val) + YDR394W_peptide in the cytoplasm. r_YDR394W_peptide_translation, no gene assigned.
- 946 H2O + 473 ATP + 473 GTP + 11 Ala-tRNA(Ala) + 19 Arg-tRNA(Arg) + 16 Asn-tRNA(Asn) + 19 Asp-tRNA(Asp) + 14 Gln-tRNA(Gln) + 27 Glu-tRNA(Glu) + 7 Gly-tRNA(Gly) + 3 His-tRNA(His) + 10 Ile-tRNA(Ile) + 18 Leu-tRNA(Leu) + 36 Lys-tRNA(Lys) + 3 Met-tRNA(Met) + 9 Phe-tRNA(Phe) + 3 Pro-tRNA(Pro) + 10 Ser-tRNA(Ser) + 14 Thr-tRNA(Thr) + Trp-tRNA(Trp) + 6 Tyr-tRNA(Tyr) + 10 Val-tRNA(Val) → 946 H+ + 946 phosphate + 473 ADP + 473 GDP + 11 tRNA(Ala) + 19 tRNA(Arg) + 16 tRNA(Asn) + 19 tRNA(Asp) + 14 tRNA(Gln) + 27 tRNA(Glu) + 7 tRNA(Gly) + 3 tRNA(His) + 10 tRNA(Ile) + 18 tRNA(Leu) + 36 tRNA(Lys) + 3 tRNA(Met) + 9 tRNA(Phe) + 3 tRNA(Pro) + 10 tRNA(Ser) + 14 tRNA(Thr) + tRNA(Trp) + 6 tRNA(Tyr) + 10 tRNA(Val) + YDR412W_peptide in the cytoplasm. r_YDR412W_peptide_translation, no gene assigned.
- 666 H2O + 333 ATP + 333 GTP + 16 Ala-tRNA(Ala) + 8 Arg-tRNA(Arg) + 7 Asn-tRNA(Asn) + 8 Asp-tRNA(Asp) + Cys-tRNA(Cys) + 6 Gln-tRNA(Gln) + 12 Glu-tRNA(Glu) + 13 Gly-tRNA(Gly) + 2 His-tRNA(His) + 15 Ile-tRNA(Ile) + 11 Leu-tRNA(Leu) + 18 Lys-tRNA(Lys) + 3 Met-tRNA(Met) + 4 Phe-tRNA(Phe) + 11 Pro-tRNA(Pro) + 10 Ser-tRNA(Ser) + 6 Thr-tRNA(Thr) + 2 Tyr-tRNA(Tyr) + 13 Val-tRNA(Val) → 666 H+ + 666 phosphate + 333 ADP + 333 GDP + 16 tRNA(Ala) + 8 tRNA(Arg) + 7 tRNA(Asn) + 8 tRNA(Asp) + tRNA(Cys) + 6 tRNA(Gln) + 12 tRNA(Glu) + 13 tRNA(Gly) + 2 tRNA(His) + 15 tRNA(Ile) + 11 tRNA(Leu) + 18 tRNA(Lys) + 3 tRNA(Met) + 4 tRNA(Phe) + 11 tRNA(Pro) + 10 tRNA(Ser) + 6 tRNA(Thr) + 2 tRNA(Tyr) + 13 tRNA(Val) + YDR418W_peptide in the cytoplasm. r_YDR418W_peptide_translation, no gene assigned.
- 1578 H2O + 789 ATP + 789 GTP + 14 Ala-tRNA(Ala) + 14 Arg-tRNA(Arg) + 19 Asn-tRNA(Asn) + 35 Asp-tRNA(Asp) + Cys-tRNA(Cys) + 18 Gln-tRNA(Gln) + 23 Glu-tRNA(Glu) + 11 Gly-tRNA(Gly) + 8 His-tRNA(His) + 28 Ile-tRNA(Ile) + 57 Leu-tRNA(Leu) + 35 Lys-tRNA(Lys) + 9 Met-tRNA(Met) + 23 Phe-tRNA(Phe) + 9 Pro-tRNA(Pro) + 35 Ser-tRNA(Ser) + 19 Thr-tRNA(Thr) + 5 Trp-tRNA(Trp) + 14 Tyr-tRNA(Tyr) + 17 Val-tRNA(Val) → 1578 H+ + 1578 phosphate + 789 ADP + 789 GDP + 14 tRNA(Ala) + 14 tRNA(Arg) + 19 tRNA(Asn) + 35 tRNA(Asp) + tRNA(Cys) + 18 tRNA(Gln) + 23 tRNA(Glu) + 11 tRNA(Gly) + 8 tRNA(His) + 28 tRNA(Ile) + 57 tRNA(Leu) + 35 tRNA(Lys) + 9 tRNA(Met) + 23 tRNA(Phe) + 9 tRNA(Pro) + 35 tRNA(Ser) + 19 tRNA(Thr) + 5 tRNA(Trp) + 14 tRNA(Tyr) + 17 tRNA(Val) + YDR427W_peptide in the cytoplasm. r_YDR427W_peptide_translation, no gene assigned.